Exchange and demand reactions in Lacticaseibacillus casei DSM 20011 = JCM 1134 = ATCC 393
Subsystem of 219334.4 (emmamglass/ProbioticsAndWomensHealth), a genome-scale metabolic model of Lacticaseibacillus casei DSM 20011 = JCM 1134 = ATCC 393. It holds 51 reactions.

Boundary reactions, extracellular, both ways: Deoxyinosine; L-Phenylalanine; D-Glutamate; PAN; Deoxyuridine; Mn2+; Riboflavin; Trithionate; L-Histidine; Sulfate; Citrulline; L-Valine; Cl-; Phosphate; Mg; L-Methionine; Fe2+; K+; BIOT; Thiamin; H2O; Co2+; Thyminose; L-Glutamate; Ca2+; Na+; Pyridoxol; L-Leucine; Nitrate; L-Tryptophan; L-Tyrosine; Nicotinamide; Folate; L-Proline; H+; Nitrite; Menaquinol 8; D-glucose-6-phosphate; L-Alanine; L-Arginine; L-Asparagine; L-Aspartate; L-Cysteine; L-Glutamine; Glycine; L-Isoleucine; L-Lysine; L-Serine; L-Threonine; D-Glucose.

Boundary reactions, cytosol, leaves the system: Biomass.